Heme synthesis in Escherichia coli DEC4F
Subsystem of AGORA2 Escherichia coli DEC4F, a genome-scale metabolic model of Escherichia coli DEC4F, version 2.01. It holds 9 reactions and 11 genes.

- Fe2+ + Protoporphyrin -> 2 H+ + Protoheme in the cytosol. Ferrochelatase, Cytosol, encoded by BC56_RS22935. MetaNetX MNXR70157.
- Farnesyl diphosphate + H2O + Protoheme -> Heme O + Diphosphate in the cytosol. Heme O synthase (EC 2.5.1.-), encoded by BC56_RS23165. MetaNetX MNXR83103.
- L-Glutamate 1-semialdehyde <-> 5-Amino-4-oxopentanoate in the cytosol. glutamate-1-semialdehyde aminotransferase (EC 5.4.3.8), encoded by BC56_RS00030. MetaNetX MNXR2422.
- 2 5-Amino-4-oxopentanoate -> 2 H2O + H+ + Porphobilinogen in the cytosol. Porphobilinogen Synthase (EC 4.2.1.24), encoded by BC56_RS23455. Rhea 24067; KEGG R00036; MetaNetX MNXR103095.
- H2O + 4 Porphobilinogen -> Hydroxymethylbilane + 4 Ammonium in the cytosol. Hydroxymethylbilane Synthase (EC 2.5.1.61, 4.3.1.8), encoded by BC56_RS00730. Rhea 13188; KEGG R00084; MetaNetX MNXR100658.
- Hydroxymethylbilane -> H2O + Uroporphyrinogen III in the cytosol. Uroporphyrinogen-Iii Synthase (EC 4.2.1.75), encoded by (WP_000026069.1 or BC56_RS00735) or (BC56_RS23630 or WP_001275870.1). KEGG R03165; MetaNetX MNXR105139.
- 4 H+ + Uroporphyrinogen III -> 4 CO2 + Coproporphyrinogen III in the cytosol. Uroporphyrinogen Decarboxylase (Uroporphyrinogen Iii) (EC 4.1.1.37), encoded by BC56_RS24480. KEGG R03197; MetaNetX MNXR105140.
- Coproporphyrinogen III + 2 H+ + O2 -> 2 CO2 + 2 H2O + Protoporphyrinogen IX in the cytosol. Coproporphyrinogen Oxidase (O2 Required) (EC 1.3.3.3), encoded by BC56_RS10770. Rhea 18260; KEGG R03220; MetaNetX MNXR96880.
- UroporphyrinogenI + 4 H+ -> 4 CO2 + Coproporphyrinogen I in the cytosol. uroporphyrinogen decarboxylase (uroporphyrinogen I) (EC 4.1.1.37), encoded by BC56_RS24480. MetaNetX MNXR5289.